Pentose phosphate pathway in an organism or community that the file does not name
Subsystem of Lactobacillus_SEED_model (zimmmermann-kogadeeva-group/GEMsembler), a genome-scale metabolic model of an organism or community that the file does not name. It holds 16 reactions and 28 genes.
The model file names no subsystems; reactions are grouped by the subsystem or pathway that their identifiers have in BiGG, VMH, KEGG or MetaCyc, so a group may be only a fragment of its pathway.

- ATP + D-Ribose <=> ADP + H+ + ribose-5-phosphate in the cytosol_0. ATP:D-ribose 5-phosphotransferase (EC 2.7.1.15), encoded by WP_003641604.1 or WP_011101037.1 or WP_003641546.1.
- ribose-5-phosphate <=> D-Ribulose5-phosphate in the cytosol_0. D ribose 5 phosphate aldose ketose isomerase (EC 5.3.1.6), encoded by WP_011100974.1.
- D-Ribulose5-phosphate <=> D-Xylulose5-phosphate in the cytosol_0. D-Ribulose-5-phosphate 3-epimerase (EC 5.1.3.1), encoded by WP_011101480.1 or WP_003644155.1.
- Phosphate + D-Xylulose5-phosphate => H2O + Glyceraldehyde3-phosphate + Acetylphosphate in the cytosol_0. D Xylulose 5 phosphate D glyceraldehyde 3 phosphate lyase adding phosphate acetyl phosphate forming (EC 4.1.2.22, 4.1.2.9), encoded by WP_003642912.1 or WP_011101870.1.
- Glyceraldehyde3-phosphate + Sedoheptulose7-phosphate <=> D-fructose-6-phosphate + D-Erythrose4-phosphate in the cytosol_0. sedoheptulose 7 phosphate D glyceraldehyde 3 phosphate glyceronetransferase (EC 2.2.1.2), encoded by WP_011102214.1 or WP_011101847.1 or WP_011102256.1.
- deoxyribose-5-phosphate <=> Acetaldehyde + Glyceraldehyde3-phosphate in the cytosol_0. 2 deoxy D ribose 5 phosphate acetaldehyde lyase D glyceraldehyde 3 phosphate forming (EC 4.1.2.4), encoded by WP_011101034.1.
- Glyceraldehyde3-phosphate + Sedoheptulose7-phosphate <=> ribose-5-phosphate + D-Xylulose5-phosphate in the cytosol_0. Sedoheptulose 7 phosphate D glyceraldehyde 3 phosphate glycolaldehyde transferase (EC 2.2.1.1), encoded by (WP_003642377.1 or WP_011101251.1 or WP_011102213.1) or WP_164920169.1 or WP_011101028.1.
- ATP + ribose-5-phosphate <=> AMP + H+ + PRPP in the cytosol_0. ATP D ribose 5 phosphate diphosphotransferase (EC 2.7.6.1), encoded by WP_003644596.1 or WP_003643830.1.
- Ribose 1-phosphate <=> ribose-5-phosphate in the cytosol_0. D-Ribose 1,5-phosphomutase (EC 5.4.2.2, 5.4.2.7), encoded by WP_003641651.1 or WP_003643642.1.
- ATP + 2-keto-3-deoxygluconate <=> ADP + H+ + 2-Keto-3-deoxy-6-phosphogluconate in the cytosol_0. ATP:2-dehydro-3-deoxy-D-gluconate 6-phosphotransferase (EC 2.7.1.178, 2.7.1.45), encoded by WP_003646310.1.
- ATP + Glycerate <=> ADP + H+ + 2-Phospho-D-glycerate in the cytosol_0. ATP R glycerate 2 phosphotransferase (EC 2.7.1.-, 2.7.1.165, 2.7.1.31), encoded by WP_003641112.1.
- ADP + H+ + deoxyribose-5-phosphate <=> ATP + Thyminose in the cytosol_0. Deoxyribokinase (EC 2.7.1.15), encoded by WP_003641546.1 or WP_011101037.1 or WP_003641604.1.
- ATP + GLCN <=> ADP + H+ + 6-Phospho-D-gluconate in the cytosol_0. ATP:D-Gluconate 6-phosphotransferase (EC 2.7.1.12), encoded by WP_011101332.1 or WP_011101332.1.
- NADP + 6-Phospho-D-gluconate => NADPH + CO2 + D-Ribulose5-phosphate in the cytosol_0. 6-Phospho-D-gluconate:NADP+ 2-oxidoreductase (decarboxylating) (EC 1.1.1.351, 1.1.1.44), encoded by WP_003644199.1 or WP_003645183.1.
- NADP + beta-D-Glucose 6-phosphate <=> NADPH + H+ + 6-phospho-D-glucono-1-5-lactone in the cytosol_0. beta-D-Glucose-6-phosphate:NADP+ 1-oxoreductase (EC 1.1.1.49), encoded by WP_003644713.1.
- H2O + 6-phospho-D-glucono-1-5-lactone => H+ + 6-Phospho-D-gluconate in the cytosol_0. 6-Phospho-D-glucono-1,5-lactone lactonohydrolase (EC 3.1.1.31), encoded by WP_011101686.1.